Lreu_LR7 (Lactobacillus_reuteri_MM41A_GEM): Membrane Lipid Metabolism
Organism: Limosilactobacillus reuteri
25 reactions and 26 genes.
The model file names no subsystems; reactions are grouped by the subsystem or pathway that their identifiers have in BiGG, VMH, KEGG or MetaCyc, so a group may be only a fragment of its pathway.

1. Acetyl-CoA C-acetyltransferase, EC 2.3.1.9
   2 Acetyl-CoA <=> Acetoacetyl-CoA + CoA  (cytosol)
   Genes: b2342_missing or DKZ33_05730 or b3845_missing

2. 3-hydroxyacyl-CoA dehydrogenase (acetoacetyl-CoA), EC 1.1.1.35
   Acetoacetyl-CoA + H+ + NADH <=> (S)-3-Hydroxybutanoyl-CoA + NAD+  (cytosol)
   Genes: DKZ33_01790 or b2341_missing

3. 3-hydroxyacyl-CoA dehydratase (3-hydroxybutanoyl-CoA), EC 4.2.1.150, 4.2.1.17, 4.2.1.55
   (S)-3-Hydroxybutanoyl-CoA <=> Crotonoyl-CoA + H2O  (cytosol)
   Genes: b2341_missing or DKZ33_01790

4. Acetyl-CoA carboxylase, EC 6.4.1.2
   Acetyl-CoA + ATP + Bicarbonate => ADP + H+ + Malonyl CoA + Phosphate  (cytosol)
   Genes: (((DKZ33_06030 and LLMG_RS08940_missing and DKZ33_06025 and DKZ33_06035 and (DKZ33_05040 or LLMG_RS10805_missing)) or (DKZ33_06035 and DKZ33_06030 and b3255_missing and DKZ33_06025)) or ((lp_0592_missing and (lp_0362_missing or lp_0589_missing) and lp_0590_missing and lp_0591_missing and (DKZ33_05040 or lp_0854_missing)) or (DKZ33_06025 and (lp_1676_missing or lp_0362_missing) and DKZ33_06035 and DKZ33_06030 and (DKZ33_05040 or lp_0854_missing)))) or (DKZ33_05040 and DKZ33_06045 and DKZ33_06025 and DKZ33_06030 and DKZ33_06035)

5. Malonyl-CoA:[acyl-carrier-protein] S-malonyltransferase, EC 2.3.1.-, 2.3.1.0, 2.3.1.39, 2.3.1.85, 2.3.1.86
   Acyl carrier protein + Malonyl CoA <=> CoA + Malonyl acyl carrier protein  (cytosol)
   Genes: DKZ33_06060

6. Beta-ketoacyl-ACP synthase, EC 2.3.1.-, 2.3.1.179, 2.3.1.180, 2.3.1.41, 2.3.1.85, 2.3.1.86
   Acetyl-ACP + H+ + Malonyl acyl carrier protein => Acyl carrier protein + Acetoacetyl acyl carrier protein + CO2  (cytosol)
   Genes: b2323_missing or DKZ33_06050

7. Acetyl-CoA ACP transacylase, EC 2.3.1.-, 2.3.1.179, 2.3.1.180, 2.3.1.38, 2.3.1.41, 2.3.1.85, 2.3.1.86
   Acyl carrier protein + Acetyl-CoA <=> Acetyl-ACP + CoA  (cytosol)
   Genes: b1094_missing and DKZ33_06070

8. Beta-ketoacyl-ACP synthase (2), EC 2.3.1.180
   Acetyl-CoA + H+ + Malonyl acyl carrier protein => Acetoacetyl acyl carrier protein + CO2 + CoA  (cytosol)
   Genes: lp_0588_missing or DKZ33_06070

9. 3-cis-2-trans-enoyl-CoA isomerase, EC 5.3.3.8
   Tetradecenoyl-CoA (n-C14:1CoA) <=> Trans-Tetradec-2-enoyl-CoA  (cytosol)
   Genes: DKZ33_01790

10. 3-hydroxyacyl-CoA dehydratase (3-hydroxytetradecanoyl-CoA), EC 4.2.1.17, 4.2.1.74
   (S)-3-Hydroxytetradecanoyl-CoA <=> H2O + Trans-Tetradec-2-enoyl-CoA  (cytosol)
   Genes: b2341_missing or DKZ33_01790

11. 3-cis-2-trans-enoyl-CoA isomerase, EC 5.3.3.8
   Hexadecenoyl-CoA (n-C16:1CoA) <=> Trans-Hexadec-2-enoyl-CoA  (cytosol)
   Genes: DKZ33_01790

12. 3-hydroxyacyl-CoA dehydratase (3-hydroxyhexadecanoyl-CoA), EC 4.2.1.17, 4.2.1.74
   (S)-3-Hydroxyhexadecanoyl-CoA <=> H2O + Trans-Hexadec-2-enoyl-CoA  (cytosol)
   Genes: b2341_missing or DKZ33_01790

13. 3-cis-2-trans-enoyl-CoA isomerase, EC 5.3.3.8
   Octadecenoyl-CoA (n-C18:1CoA) <=> Trans-Octadec-2-enoyl-CoA  (cytosol)
   Genes: DKZ33_01790

14. 3-hydroxyacyl-CoA dehydratase (3-hydroxyoctadecanoyl-CoA), EC 4.2.1.134, 4.2.1.17
   (S)-3-Hydroxyoctadecanoyl-CoA <=> H2O + Trans-Octadec-2-enoyl-CoA  (cytosol)
   Genes: b2341_missing or DKZ33_01790

15. 3-hydroxyacyl-CoA dehydrogenase (3-oxohexanoyl-CoA), EC 1.1.1.211, 1.1.1.35
   3-Oxohexanoyl-CoA + H+ + NADH <=> (S)-3-Hydroxyhexanoyl-CoA + NAD+  (cytosol)
   Genes: DKZ33_01790 or b2341_missing

16. 3-hydroxyacyl-CoA dehydratase (3-hydroxyhexanoyl-CoA), EC 4.2.1.17, 4.2.1.74
   (S)-3-Hydroxyhexanoyl-CoA <=> H2O + Trans-Hex-2-enoyl-CoA  (cytosol)
   Genes: b2341_missing or DKZ33_01790

17. 3-hydroxyacyl-CoA dehydrogenase (3-oxooctanoyl-CoA), EC 1.1.1.211, 1.1.1.35
   3-Oxooctanoyl-CoA + H+ + NADH <=> (S)-3-Hydroxyoctanoyl-CoA + NAD+  (cytosol)
   Genes: DKZ33_01790 or b2341_missing

18. 3-hydroxyacyl-CoA dehydratase (3-hydroxyoctanoyl-CoA), EC 4.2.1.17, 4.2.1.74
   (S)-3-Hydroxyoctanoyl-CoA <=> H2O + Trans-Oct-2-enoyl-CoA  (cytosol)
   Genes: b2341_missing or DKZ33_01790

19. 3-hydroxyacyl-CoA dehydrogenase (3-oxodecanoyl-CoA), EC 1.1.1.211, 1.1.1.35
   3-Oxodecanoyl-CoA + H+ + NADH <=> (S)-3-Hydroxydecanoyl-CoA + NAD+  (cytosol)
   Genes: DKZ33_01790 or b2341_missing

20. 3-hydroxyacyl-CoA dehydratase (3-hydroxydecanoyl-CoA), EC 4.2.1.17, 4.2.1.74
   (S)-3-Hydroxydecanoyl-CoA <=> Trans-Dec-2-enoyl-CoA + H2O  (cytosol)
   Genes: b2341_missing or DKZ33_01790

21. 3-hydroxyacyl-CoA dehydrogenase (3-oxododecanoyl-CoA), EC 1.1.1.211, 1.1.1.35
   3-Oxododecanoyl-CoA + H+ + NADH <=> (S)-3-Hydroxydodecanoyl-CoA + NAD+  (cytosol)
   Genes: DKZ33_01790 or b2341_missing

22. 3-hydroxyacyl-CoA dehydratase (3-hydroxydodecanoyl-CoA), EC 4.2.1.17, 4.2.1.74
   (S)-3-Hydroxydodecanoyl-CoA <=> Trans-Dodec-2-enoyl-CoA + H2O  (cytosol)
   Genes: b2341_missing or DKZ33_01790

23. 3-hydroxyacyl-CoA dehydrogenase (3-oxotetradecanoyl-CoA), EC 1.1.1.211, 1.1.1.35
   3-Oxotetradecanoyl-CoA + H+ + NADH <=> (S)-3-Hydroxytetradecanoyl-CoA + NAD+  (cytosol)
   Genes: DKZ33_01790 or b2341_missing

24. 3-hydroxyacyl-CoA dehydrogenase (3-oxohexadecanoyl-CoA), EC 1.1.1.211, 1.1.1.35
   3-Oxohexadecanoyl-CoA + H+ + NADH <=> (S)-3-Hydroxyhexadecanoyl-CoA + NAD+  (cytosol)
   Genes: b2341_missing or DKZ33_01790

25. 3-hydroxyacyl-CoA dehydrogenase (3-oxooctadecanoyl-CoA), peroxisomal, EC 1.1.1.35
   3-Oxooctadecanoyl-CoA + H+ + NADH <=> (S)-3-Hydroxyoctadecanoyl-CoA + NAD+  (cytosol)
   Genes: DKZ33_01790 or b2341_missing